Glycolysis / Gluconeogenesis in Clostridium sp. BL8
Subsystem of 1354301.0 (lanl/friendlyNets), a genome-scale metabolic model of Clostridium sp. BL8. It holds 13 reactions and 21 genes.
The model file names no subsystems; reactions are grouped by the subsystem or pathway that their identifiers have in BiGG, VMH, KEGG or MetaCyc, so a group may be only a fragment of its pathway.

- Oxaloacetate + ATP => CO2 + Phosphoenolpyruvate + ADP in the cytosol. ATP:oxaloacetate carboxy-lyase (transphosphorylating;phosphoenolpyruvate-forming) (EC 4.1.1.49), encoded by EQB89049.1 or EQB89104.1.
- 2-Phospho-D-glycerate <=> H2O + Phosphoenolpyruvate in the cytosol. 2-phospho-D-glycerate hydro-lyase (phosphoenolpyruvate-forming) (EC 4.2.1.11), encoded by EQB90029.1.
- NAD + Phosphate + Glyceraldehyde3-phosphate <=> 1,3-Bisphospho-D-glycerate + NADH + H+ in the cytosol. D-Glyceraldehyde-3-phosphate:NAD+ oxidoreductase(phosphorylating) (EC 1.2.1.12, 1.2.1.59), encoded by EQB87005.1 or EQB90033.1 or EQB87004.1.
- ATP + 3-Phosphoglycerate <=> ADP + 1,3-Bisphospho-D-glycerate in the cytosol. ATP:3-phospho-D-glycerate 1-phosphotransferase (EC 2.7.2.3), encoded by EQB90032.1.
- beta-D-Glucose 6-phosphate <=> D-fructose-6-phosphate in the cytosol. beta-D-Glucose 6-phosphate ketol-isomerase (EC 5.3.1.9), encoded by EQB86938.1 or EQB86939.1.
- NAD + L-Lactate <=> NADH + Pyruvate + H+ in the cytosol. (S)-Lactate:NAD+ oxidoreductase (EC 1.1.1.27), encoded by EQB89965.1.
- ATP + Pyruvate => ADP + Phosphoenolpyruvate + H+ in the cytosol. ATP:pyruvate 2-O-phosphotransferase (EC 2.7.1.40), encoded by EQB88011.1 or EQB86454.1 or EQB86453.1.
- Glyceraldehyde3-phosphate <=> Glycerone-phosphate in the cytosol. D-glyceraldehyde-3-phosphate aldose-ketose-isomerase (EC 5.3.1.1), encoded by EQB90031.1.
- 2-Phospho-D-glycerate <=> 3-Phosphoglycerate in the cytosol. 2-Phospho-D-glycerate 2,3-phosphomutase (EC 5.4.2.1, 5.4.2.11, 5.4.2.12), encoded by EQB90030.1.
- Ethanol + NAD <=> NADH + H+ + Acetaldehyde in the cytosol. Ethanol:NAD+ oxidoreductase (EC 1.1.1.1, 1.1.1.71), encoded by EQB89134.1 or EQB87606.1 or EQB89133.1.
- H2O + NAD + Acetaldehyde => NADH + Acetate + 2 H+ in the cytosol. Acetaldehyde:NAD+ oxidoreductase (EC 1.2.1.3, 1.2.1.5), encoded by EQB86735.1.
- Glucose-1-phosphate <=> D-glucose-6-phosphate in the cytosol. alpha-D-Glucose 1-phosphate 1,6-phosphomutase (EC 5.4.2.2, 5.4.2.5), encoded by EQB89110.1.
- H2O + NADP + Glyceraldehyde3-phosphate => NADPH + 2 H+ + 3-Phosphoglycerate in the cytosol. D-glyceraldehyde 3-phosphate:NADP+ oxidoreductase (EC 1.2.1.9), encoded by EQB88905.1.

Genes: EQB89049.1, EQB89104.1, EQB88011.1, EQB86454.1, EQB86453.1, EQB87005.1, EQB90033.1, EQB87004.1, EQB86735.1, EQB86938.1, EQB86939.1, EQB89965.1, EQB90031.1, EQB90032.1, EQB90030.1, EQB89134.1, EQB87606.1, EQB89133.1, EQB90029.1, EQB89110.1, EQB88905.1